Staphylococcus aureus subsp. aureus USA300_TCH1516_GCF_000017085.1.seed (wupeng1998/PEAR): Cysteine and methionine metabolism
Organism: Staphylococcus aureus subsp. aureus USA300
17 reactions and 14 genes.
The model file names no subsystems; reactions are grouped by the subsystem or pathway that their identifiers have in BiGG, VMH, KEGG or MetaCyc, so a group may be only a fragment of its pathway.

1. acetyl-CoA:L-serine O-acetyltransferase (rxn00423_c0), EC 2.3.1.30
   Acetyl-CoA + L-Serine -> CoA + O-Acetyl-L-serine  (cytosol)
   Genes: WP_001805237.1

2. O3-acetyl-L-serine:hydrogen-sulfide 2-amino-2-carboxyethyltransferase (rxn00649_c0), EC 2.5.1.47, 2.5.1.65
   H2S + O-Acetyl-L-serine -> Acetate + L-Cysteine  (cytosol)
   Genes: WP_000057594.1

3. O-Acetyl-L-homoserine succinate-lyase (adding cysteine) (rxn02302_c0), EC 2.5.1.48
   L-Cysteine + O-Acetyl-L-homoserine <-> Acetate + H+ + Cystathionine  (cytosol)
   Genes: WP_000655692.1

4. RXN-721 (rxn28338_c0)
   L-Cysteine + O-Acetyl-L-homoserine <-> Acetate + H+ + (2R)-2-azaniumyl-4-{[(2R)-2-azaniumyl-2-carboxylatoethyl]sulfanyl}butanoate  (cytosol)
   Genes: WP_000655692.1

5. O-Succinyl-L-homoserine succinate-lyase (adding cysteine) (rxn15395_c0), EC 2.5.1.48, 4.2.99.9
   L-Cysteine + O-Succinyl-L-homoserine <-> Succinate + H+ + (2R)-2-azaniumyl-4-{[(2R)-2-azaniumyl-2-carboxylatoethyl]sulfanyl}butanoate  (cytosol)
   Genes: WP_000655692.1

6. L-Cysteine hydrogen-sulfide-lyase (deaminating; pyruvate-forming) (rxn00566_c0), EC 4.1.99.1, 4.4.1.1, 4.4.1.28
   H2O + L-Cysteine -> NH3 + Pyruvate + H+ + H2S  (cytosol)
   Genes: WP_001036663.1

7. O4-succinyl-L-homoserine:hydrogen sulfide S-(3-amino-3-carboxypropyl)transferase (rxn05957_c0), EC 2.5.1.-, 2.5.1.48
   H2S + O-Succinyl-L-homoserine -> Succinate + Homocysteine  (cytosol)
   Genes: WP_000655692.1

8. 5-Methyltetrahydropteroyltri-L-glutamate:L-homocysteine S-methyltransferase (rxn03052_c0), EC 2.1.1.14
   Homocysteine + 5-Methyltetrahydropteroyltri-L-glutamate <-> L-Methionine + Tetrahydropteroyltri-L-glutamate  (cytosol)
   Genes: WP_000207614.1

9. ATP:L-methionine S-adenosyltransferase (rxn00126_c0), EC 2.5.1.6
   H2O + ATP + L-Methionine -> Phosphate + PPi + S-Adenosyl-L-methionine + H+  (cytosol)
   Genes: WP_000933822.1

10. L-methionine:oxidized-thioredoxin S-oxidoreductase (rxn06077_c0), EC 1.8.4.13, 1.8.4.14
   H2O + L-Methionine + trdox <-> L-Methionine S-oxide + trdrd  (cytosol)
   Genes: WP_000301926.1 or WP_000159902.1 or WP_001024830.1 or WP_000207845.1

11. 5-Methyltetrahydrofolate:L-homocysteine S-methyltransferase (rxn00693_c0), EC 2.1.1.13
   Homocysteine + 5-Methyltetrahydrofolate -> L-Methionine + Tetrahydrofolate  (cytosol)

12. L-Cysteine:2-oxoglutarate aminotransferase (rxn00647_c0), EC 2.6.1.1, 2.6.1.3
   2-Oxoglutarate + L-Cysteine <-> L-Glutamate + Mercaptopyruvate  (cytosol)
   Genes: WP_001151814.1 or WP_001068542.1

13. Methylthioadenosine methylthioribohydrolase (rxn01021_c0), EC 3.2.2.16, 3.2.2.9
   H2O + 5-Methylthioadenosine <-> Adenine + 5-Methylthio-D-ribose  (cytosol)
   Genes: WP_000579275.1 and WP_000579275.1

14. S-Adenosyl-L-homocysteine homocysteinylribohydrolase (rxn00143_c0), EC 3.2.2.9
   H2O + S-Adenosyl-homocysteine <-> Adenine + S-Ribosylhomocysteine  (cytosol)
   Genes: WP_000579275.1

15. O-Succinyl-L-homoserine succinate-lyase (deaminating; 2-oxobutanoate-forming) (rxn00740_c0), EC 2.5.1.48, 4.3.1.-
   H2O + O-Succinyl-L-homoserine -> NH3 + Succinate + H+ + 2-Oxobutyrate  (cytosol)
   Genes: WP_000655692.1

16. Acetyl-CoA:L-homoserine O-acetyltransferase (rxn01303_c0), EC 2.3.1.31
   Acetyl-CoA + L-Homoserine -> CoA + O-Acetyl-L-homoserine  (cytosol)
   Genes: WP_000186481.1

17. S-Adenosyl-L-homocysteine hydrolase (rxn00141_c0), EC 3.3.1.1
   H2O + S-Adenosyl-homocysteine -> Homocysteine + Adenosine  (cytosol)

Genes: WP_001805237.1, WP_000579275.1, WP_000057594.1, WP_000655692.1, WP_000207614.1, WP_001036663.1, WP_000933822.1, WP_001151814.1, WP_001068542.1, WP_000301926.1, WP_000159902.1, WP_001024830.1, WP_000207845.1, WP_000186481.1